1127696.149 (emmamglass/ProbioticsAndWomensHealth): Monoterpenoid biosynthesis
Organism: Porphyromonas catoniae F0037
4 reactions and 1 gene.
The model file names no subsystems; reactions are grouped by the subsystem or pathway that their identifiers have in BiGG, VMH, KEGG or MetaCyc, so a group may be only a fragment of its pathway.

1. (-)-Limonene,NADPH:oxygen oxidoreductase (6-hydroxylating), EC 1.14.13.48
   Limonene + NADPH + O2 + H+ → (-)-trans-Carveol + H2O + NADP  (cytosol)
   Genes: ag:AAC25032

2. Carveol Dehydrogenase, EC 1.1.1.243
   NADP + (-)-trans-Carveol ⇌ Carvol + NADPH + H+  (cytosol)
   Genes: ag:AAC25032

3. (-)-Limonene,NADPH:oxygen oxidoreductase (7-hydroxylating), EC 1.14.13.49
   NADPH + O2 + H+ + Limonene → Perillyl alcohol + H2O + NADP  (cytosol)
   Genes: ag:AAC25032

4. Geranyl-Diphosphate Diphosphate-Lyase [Cyclizing, (-)-Endo-Fenchol-Forming], EC 4.2.3.10
   H2O + Geranyldiphosphate ⇌ Fenchyl alcohol + PPi + H+  (cytosol)